Tryptophan metabolism in Thermomonospora curvata DSM 43183
Subsystem of KBase model GCF_000024385.1, a genome-scale metabolic model of Thermomonospora curvata DSM 43183. It holds 4 reactions and 4 genes.
The model file names no subsystems; reactions are grouped by the subsystem or pathway that their identifiers have in BiGG, VMH, KEGG or MetaCyc, so a group may be only a fragment of its pathway.

reaction | equation | compartment | EC | gene rule | PMID
rxn00484_c0: L-Tryptophan decarboxy-lyase | L-Tryptophan + H+ → CO2 + Tryptamine | cytosol | 4.1.1.105, 4.1.1.28 | TCUR_RS12510 | -
rxn01437_c0: N-Formyl-L-kynurenine amidohydrolase | H2O + N-Formylkynurenine ⇌ Formate + H+ + L-Kynurenine | cytosol | 3.5.1.9 | TCUR_RS15350 and TCUR_RS16570 | -
rxn01450_c0: 3-(indol-3-yl)pyruvate carboxy-lyase [(2-indol-3-yl)acetaldehyde-forming] | H+ + Indolepyruvate → CO2 + Indoleacetaldehyde | cytosol | 4.1.1.43, 4.1.1.74 | TCUR_RS12510 | -
rxn02222_c0: Indole-3-acetamide amidohydrolase | H2O + Indole-3-acetamide → NH3 + Indoleacetate | cytosol | 3.5.1.4 | TCUR_RS14600 | -